Path2Models BMID000000142054: Ubiquinone and other terpenoid-quinone biosynthesis
Organism: Lactobacillus casei (strain LC2W)
3 reactions and 3 genes.
The model assigns no subsystems; reactions are grouped by the KEGG pathway of their KEGG reaction, so a group may be only a fragment of its pathway. Arrows are two-way because the pipeline did not curate directions.

1. all-trans-polyprenyl diphosphate:1,4-dihydroxy-2-naphthoate polyprenyltransferase, EC 2.5.1.74
   1,4-dihydroxy-2-naphthoate + all-trans-Octaprenyl diphosphate <=> diphosphate(3-) + CO(2) + 2-Demethylmenaquinone  (intracellular)
   Genes: LC2W_2319
   KEGG R05617

2. R06858, EC 2.5.1.-
   1,4-dihydroxy-2-naphthoate + Phytyl diphosphate <=> diphosphate(3-) + CO(2) + demethylphylloquinone  (intracellular)
   Genes: LC2W_2319
   KEGG R06858

3. L-tyrosine:2-oxoglutarate aminotransferase, EC 2.6.1.1, 2.6.1.5, 2.6.1.57, 2.6.1.9
   2-oxoglutarate + L-tyrosine zwitterion <=> 3-(4-hydroxyphenyl)pyruvate + L-glutamate  (intracellular)
   Genes: LC2W_1596 or LC2W_1606
   KEGG R00734

Genes: LC2W_2319, LC2W_1596, LC2W_1606